Nicotinate and nicotinamide metabolism - Mycobacterium tuberculosis EAI5/NITR206
KEGG pathway mtue00760
Organism: Mycobacterium tuberculosis EAI5/NITR206 (Prokaryotes > Bacteria > Actinomycetota > Mycobacterium)
Genes are placed on KEGG's reference pathway by orthology. The organism may not use every step.
Class: Metabolism > Metabolism of cofactors and vitamins

[NAD biosynthesis, aspartate => quinolinate => NAD (module M00115, complete in this genome)]
(1) L-Aspartate => Iminoaspartate. L-Aspartate + Oxygen <=> Iminoaspartate + Hydrogen peroxide (R00481, EC 1.4.3.16). Catalysed by L-aspartate oxidase: J114_08535.
(2) Iminoaspartate => Quinolinate. Quinolinate + 2 H2O + Orthophosphate <=> Iminoaspartate + Glycerone phosphate (R04292, EC 2.5.1.72). Catalysed by quinolinate synthase: J114_08530.
(3) Quinolinate => Nicotinate D-ribonucleotide. Nicotinate D-ribonucleotide + Diphosphate + CO2 <=> Quinolinate + 5-Phospho-alpha-D-ribose 1-diphosphate (R03348, EC 2.4.2.19). Catalysed by nicotinate-nucleotide pyrophosphorylase (carboxylating): J114_08540.
(4) Nicotinate D-ribonucleotide <=> Deamino-NAD+. ATP + Nicotinate D-ribonucleotide <=> Diphosphate + Deamino-NAD+ (R03005, EC 2.7.7.1, 2.7.7.18). Catalysed by nicotinate-nucleotide adenylyltransferase: nadD (J114_12970); HTH-type transcriptional regulator, transcriptional repressor of NAD biosynthesis genes: J114_01165.
(5) Deamino-NAD+ => NAD+. ATP + Deamino-NAD+ + L-Glutamine + H2O <=> AMP + Diphosphate + NAD+ + L-Glutamate (R00257, EC 6.3.5.1). Catalysed by NAD+ synthase (glutamine-hydrolysing): nadE (J114_13075).

[Further reactions]
  Succinate semialdehyde => Succinate. Succinate semialdehyde + NAD+ + H2O <=> Succinate + NADH + H+ (R00713, EC 1.2.1.16). Catalysed by succinate-semialdehyde dehydrogenase / glutarate-semialdehyde dehydrogenase: gabD1 (J114_01280), gabD2 (J114_09250).
  Succinate semialdehyde => Succinate. Succinate semialdehyde + NADP+ + H2O <=> Succinate + NADPH + H+ (R00714, EC 1.2.1.16, 1.2.1.79). Catalysed by succinate-semialdehyde dehydrogenase / glutarate-semialdehyde dehydrogenase: gabD1, gabD2.
  Nicotinate D-ribonucleotide <=> Nicotinate. Nicotinate D-ribonucleotide + Diphosphate + ADP + Orthophosphate <=> Nicotinate + 5-Phospho-alpha-D-ribose 1-diphosphate + ATP + H2O + H+ (R01724, EC 6.3.4.21). Catalysed by nicotinate phosphoribosyltransferase: J114_03065, J114_07155.
  Deamino-NAD+ => Nicotinate D-ribonucleotide. Deamino-NAD+ + H2O <=> AMP + Nicotinate D-ribonucleotide (R03004, EC 3.6.1.22, 3.6.1.9). Catalysed by NAD+ diphosphatase: nudC (J114_17125); nucleoside triphosphate diphosphatase: J114_05490.
  Nicotinamide => Nicotinate. Nicotinamide + H2O <=> Nicotinate + Ammonia (R01268, EC 3.5.1.19). Catalysed by nicotinamidase/pyrazinamidase: J114_10925.
  NAD+ => Nicotinamide D-ribonucleotide. NAD+ + H2O <=> AMP + Nicotinamide D-ribonucleotide (R00103, EC 3.6.1.22, 3.6.1.9). Catalysed by NAD+ diphosphatase: nudC; nucleoside triphosphate diphosphatase: J114_05490.
  Nicotinamide D-ribonucleotide <=> NAD+. ATP + Nicotinamide D-ribonucleotide <=> Diphosphate + NAD+ (R00137, EC 2.7.7.1, 2.7.7.18). Catalysed by nicotinate-nucleotide adenylyltransferase: nadD; HTH-type transcriptional regulator, transcriptional repressor of NAD biosynthesis genes: J114_01165.
  NAD+ => NADP+. ATP + NAD+ <=> ADP + NADP+ (R00104, EC 2.7.1.23). Catalysed by NAD+ kinase: ppnK (J114_09055).
  NAD+ <=> NADP+. NADPH + NAD+ <=> NADP+ + NADH (R00112, EC 1.6.1.1). Catalysed by NAD(P) transhydrogenase: J114_14475.
  NAD+ => Nicotinamide. NAD+ + Histone N6-acetyl-L-lysine + H2O <=> Nicotinamide + Histone-L-lysine + O-Acetyl-ADP-ribose + H+ (R10633, EC 2.3.1.286). Catalysed by NAD-dependent protein deacetylase/lipoamidase: J114_06215.
  NAD+ => Nicotinamide. NAD+ + Protein N6-acetyl-L-lysine + H2O <=> Nicotinamide + Protein lysine + O-Acetyl-ADP-ribose + H+ (R10634, EC 2.3.1.286). Catalysed by NAD-dependent protein deacetylase/lipoamidase: J114_06215.
  NAD+ <=> NADP+. NADPH + NAD+ + H+ <=> NADP+ + NADH + H+ (R13176, EC 7.1.1.1). Catalysed by proton-translocating NAD(P)+ transhydrogenase subunit alpha: J114_00865, J114_00870; proton-translocating NAD(P)+ transhydrogenase subunit beta: J114_00875.
  Nicotinamide-beta-riboside => Nicotinamide D-ribonucleotide. ATP + Nicotinamide-beta-riboside <=> ADP + Nicotinamide D-ribonucleotide (R02324, EC 2.7.1.22). Catalysed by HTH-type transcriptional regulator, transcriptional repressor of NAD biosynthesis genes: J114_01165.

[Compounds on the reference map, across all species]
NAD+; NADP+; Pyruvate; Succinate; L-Aspartate; Glycerone phosphate; Fumarate; Nicotinamide; Propanoate; Succinate semialdehyde; Nicotinate; 4-Aminobutanoate; Nicotinamide D-ribonucleotide; Nicotine; Deamino-NAD+; 2,3-Dimethylmaleate; 6-Hydroxynicotinate; (S)-6-Hydroxynicotine; 2,5-Dihydroxypyridine; Nicotinate D-ribonucleotide; 6-Hydroxypseudooxynicotine; Maleic acid; Maleamate; Methylitaconate; 1-Methylnicotinamide; 2-Methyleneglutarate; (R)-6-Hydroxynicotine; 2,6-Dihydroxypyridine; Nicotinamide-beta-riboside; 2,3,6-Trihydroxypyridine; (2R,3S)-2,3-Dimethylmalate; Quinolinate; 6-Oxo-1,4,5,6-tetrahydronicotinate; Nicotinurate; Iminoaspartate; Nicotinate D-ribonucleoside; N1-Methyl-2-pyridone-5-carboxamide; N1-Methyl-4-pyridone-5-carboxamide; 1-Methylpyrrolinium; 2,6-Dihydroxynicotinate; 2,6-Dihydroxypseudooxynicotine; 4-Methylaminobutyrate; 2,6-Dihydroxy-N-methylmyosmine; Blue pigment; 2-Formylglutarate; (R)-Nicotine; (S)-2-(Hydroxymethyl)glutarate; N-Formylmaleamic acid; 4-Oxo-1-(3-pyridyl)-1-butanone; 3-Succinoylpyridine; 6-Hydroxy-3-succinoylpyridine; Pseudooxynicotine; 3,3'-Bipyridine-2,2',5,5',6,6'-hexol; 5-(N-Methyl-4,5-dihydro-1H-pyrrol-2-yl)pyridin-2-ol; N-Methylmyosmine

[Modules complete in this genome]
  NAD biosynthesis, aspartate => quinolinate => NAD (M00115)

[Related pathways]
  Citrate cycle (TCA cycle); Alanine, aspartate and glutamate metabolism; Tryptophan metabolism; Pyruvate metabolism; C5-Branched dibasic acid metabolism
